Fatty acid biosynthesis in Gardnerella vaginalis
Subsystem of 2702.153 (emmamglass/bacterialvaginosis_interactions), a genome-scale metabolic model of Gardnerella vaginalis. It holds 33 reactions and 6 genes.
The model file names no subsystems; reactions are grouped by the subsystem or pathway that their identifiers have in BiGG, VMH, KEGG or MetaCyc, so a group may be only a fragment of its pathway.
Identifiers like gva:HMPREF0424_1199 are KEGG genes, often of other species, which seem to stand in for this genome's matching genes.

1. ACCOACr, EC 6.4.1.2
   ATP + Acetyl-CoA + H2CO3 -> Malonyl-CoA + ADP + Phosphate + H+  (cytosol)
   Genes: gva:HMPREF0424_1199

2. FabD, EC 2.3.1.39, 2.3.1.85, 2.3.1.86
   H+ + Malonyl-CoA + ACP <-> CoA + Malonyl-acyl-carrierprotein-  (cytosol)
   Genes: gva:HMPREF0424_1197

3. 3-oxoacyl-[acyl-carrier-protein] synthase, EC 2.3.1.179, 2.3.1.180, 2.3.1.41
   Myristoyl-ACP + Malonyl-acyl-carrierprotein- <-> 3-oxohexadecanoyl-acp + ACP + CO2  (cytosol)
   Genes: gva:HMPREF0424_1197

4. (3R)-3-Hydroxypalmitoyl-[acyl-carrier-protein]:NADP+ oxidoreductase, EC 1.1.1.100, 2.3.1.85, 2.3.1.86
   R-3-hydroxypalmitoyl-acyl-carrierprotein- + NADP + 2 H+ <-> NADPH + 3-oxohexadecanoyl-acp  (cytosol)
   Genes: gva:HMPREF0424_1197

5. Acetoacetyl-[Acyl-Carrier Protein] Synthase, EC 2.3.1.179, 2.3.1.180, 2.3.1.41
   Acetyl-ACP + Malonyl-acyl-carrierprotein- <-> Acetoacetyl-ACP + CO2 + ACP  (cytosol)
   Genes: gva:HMPREF0424_1197

6. (3R)-3-Hydroxybutanoyl-[acyl-carrier protein]:NADP+ oxidoreductase, EC 1.1.1.100, 2.3.1.85, 2.3.1.86
   (R)-3-Hydroxybutanoyl-[acyl-carrier protein] + NADP <-> NADPH + Acetoacetyl-ACP  (cytosol)
   Genes: gva:HMPREF0424_1197

7. 3-Oxoacyl-[Acyl-Carrier-Protein] Synthase Homolog, EC 2.3.1.-, 2.3.1.179, 2.3.1.41
   hexadecanoyl-acp + H+ + Malonyl-acyl-carrierprotein- <-> 3-Oxostearoyl-[acp] + CO2 + ACP  (cytosol)
   Genes: gva:HMPREF0424_1197

8. Beta-Ketoacyl-Acp Synthetase, EC 2.3.1.179, 2.3.1.180, 2.3.1.41
   Dodecanoyl-ACP + Malonyl-acyl-carrierprotein- <-> CO2 + 3-oxotetradecanoyl-acp + ACP  (cytosol)
   Genes: gva:HMPREF0424_1197

9. 3-Oxo-Meristoyl-[Acyl-Carrier Protein] Reductase, EC 1.1.1.100, 2.3.1.85, 2.3.1.86
   HMA + NADP <-> 3-oxotetradecanoyl-acp + NADPH  (cytosol)
   Genes: gva:HMPREF0424_1197

10. 3-oxo-dodecanoyl-[acyl-carrier protein] synthase, EC 2.3.1.179, 2.3.1.180, 2.3.1.41
   Decanoyl-ACP + Malonyl-acyl-carrierprotein- <-> CO2 + 3-oxododecanoyl-acp + ACP  (cytosol)
   Genes: gva:HMPREF0424_1197

11. 3-Oxo-Dodecanoyl-[Acyl-Carrier Protein] Reductase, EC 1.1.1.100, 2.3.1.85, 2.3.1.86
   D-3-Hydroxydodecanoyl-[acp] + NADP <-> 3-oxododecanoyl-acp + NADPH  (cytosol)
   Genes: gva:HMPREF0424_1197

12. 3-oxo-decanoyl-[acyl-carrier protein] synthase, EC 2.3.1.179, 2.3.1.180, 2.3.1.41
   Octanoyl-ACP + Malonyl-acyl-carrierprotein- <-> 3-oxodecanoyl-acp + CO2 + ACP  (cytosol)
   Genes: gva:HMPREF0424_1197

13. (3R)-3-Hydroxydecanoyl-[acyl-carrier-protein]:NADP+ oxidoreductase, EC 1.1.1.100, 2.3.1.85, 2.3.1.86
   (R)-3-Hydroxydecanoyl-[acyl-carrier protein] + NADP <-> NADPH + H+ + 3-oxodecanoyl-acp  (cytosol)
   Genes: gva:HMPREF0424_1197

14. 3-oxoacyl-[acyl-carrier-protein] synthase III, beta-ketoacyl-ACP synthase III / 3-ketoacyl-acyl carrier protein synthase III (KAS III), EC 2.3.1.179, 2.3.1.180, 2.3.1.38
   Acetyl-CoA + ACP <-> CoA + Acetyl-ACP  (cytosol)
   Genes: gva:HMPREF0424_1197

15. 3-oxo-hexanoyl-[acyl-carrier protein] synthase, EC 2.3.1.179, 2.3.1.180, 2.3.1.41
   Butyryl-ACP + Malonyl-acyl-carrierprotein- <-> 3-Oxohexanoyl-[acp] + CO2 + ACP  (cytosol)
   Genes: gva:HMPREF0424_1197

16. 3-Hydroxyhexanoyl-[Acyl-Carrier Protein] Reductase, EC 1.1.1.100, 2.3.1.85, 2.3.1.86
   NADP + D-3-Hydroxyhexanoyl-[acp] <-> NADPH + 3-Oxohexanoyl-[acp]  (cytosol)
   Genes: gva:HMPREF0424_1197

17. 3-oxo-octanoyl-[acyl-carrier protein] synthase, EC 2.3.1.179, 2.3.1.180, 2.3.1.41
   H+ + Hexanoyl-ACP + Malonyl-acyl-carrierprotein- <-> CO2 + 3-oxooctanoyl-acp + ACP  (cytosol)
   Genes: gva:HMPREF0424_1197

18. (3R)-3-Hydroxyoctanoyl-[acyl-carrier-protein]:NADP+ oxidoreductase, EC 1.1.1.100, 2.3.1.85, 2.3.1.86
   (R)-3-Hydroxyoctanoyl-[acyl-carrier protein] + NADP <-> 3-oxooctanoyl-acp + NADPH + H+  (cytosol)
   Genes: gva:HMPREF0424_1197

19. Trans Dodec-2-Enoyl-[Acp] Reductase, EC 1.3.1.9, 2.3.1.86
   Dodecanoyl-ACP + NAD <-> (2E)-Dodecenoyl-[acp] + NADH + 2 H+  (cytosol)
   Genes: gva:HMPREF0424_1197 or sgy:Sgly_3035

20. Fatty-Acid Synthase, EC 2.3.1.85, 2.3.1.86, 4.2.1.58
   D-3-Hydroxydodecanoyl-[acp] <-> H2O + (2E)-Dodecenoyl-[acp]  (cytosol)
   Genes: gva:HMPREF0424_1197

21. 2enoyl-acp reductase (c10:0), EC 1.3.1.9, 2.3.1.86
   Decanoyl-ACP + NAD <-> (2E)-Decenoyl-[acp] + NADH + 2 H+  (cytosol)
   Genes: gva:HMPREF0424_1197 or sgy:Sgly_3035

22. Fatty-Acid Synthase, EC 2.3.1.85, 2.3.1.86, 4.2.1.58
   (R)-3-Hydroxydecanoyl-[acyl-carrier protein] <-> H2O + H+ + (2E)-Decenoyl-[acp]  (cytosol)
   Genes: gva:HMPREF0424_1197

23. Fatty-Acid Synthase, EC 2.3.1.85, 2.3.1.86, 4.2.1.58
   (R)-3-Hydroxyoctanoyl-[acyl-carrier protein] <-> (2E)-Octenoyl-[acp] + H2O  (cytosol)
   Genes: gva:HMPREF0424_1197

24. Trans Oct-2-Enoyl-[Acp] Reductase, EC 1.3.1.9, 2.3.1.86
   Octanoyl-ACP + NAD <-> NADH + H+ + (2E)-Octenoyl-[acp]  (cytosol)
   Genes: gva:HMPREF0424_1197 or sgy:Sgly_3035

25. Fatty-Acid Synthase, EC 2.3.1.85, 2.3.1.86, 4.2.1.59
   HMA <-> (2E)-Tetradecenoyl-[acp] + H2O  (cytosol)
   Genes: gva:HMPREF0424_1197

26. C-acyltransferase(decarboxylating, oxoacyl- and enoyl-reducing), EC 1.3.1.9, 2.3.1.86
   NAD + Myristoyl-ACP <-> NADH + 2 H+ + (2E)-Tetradecenoyl-[acp]  (cytosol)
   Genes: gva:HMPREF0424_1197 or sgy:Sgly_3035

27. 2enoyl-acp reductase (c16:0), EC 1.3.1.9, 2.3.1.86
   NAD + hexadecanoyl-acp <-> (2E)-Hexadecenoyl-[acp] + NADH + H+  (cytosol)
   Genes: gva:HMPREF0424_1197 or sgy:Sgly_3035

28. Fatty-Acid Synthase, EC 2.3.1.85, 2.3.1.86, 4.2.1.61
   2 H+ + R-3-hydroxypalmitoyl-acyl-carrierprotein- <-> H2O + (2E)-Hexadecenoyl-[acp]  (cytosol)
   Genes: gva:HMPREF0424_1197

29. Trans Hex-2-Enoyl-[Acp]-Reductase, EC 1.3.1.9, 2.3.1.86
   Hexanoyl-ACP + NAD <-> (2E)-Hexenoyl-[acp] + NADH + H+  (cytosol)
   Genes: gva:HMPREF0424_1197 or sgy:Sgly_3035

30. Fatty-Acid Synthase, EC 2.3.1.85, 2.3.1.86, 4.2.1.58
   D-3-Hydroxyhexanoyl-[acp] <-> H2O + (2E)-Hexenoyl-[acp]  (cytosol)
   Genes: gva:HMPREF0424_1197

31. 2enoyl-acp reductase (c4:0), EC 1.3.1.9, 2.3.1.86
   Butyryl-ACP + NAD <-> But-2-enoyl-[acyl-carrier protein] + NADH + 2 H+  (cytosol)
   Genes: gva:HMPREF0424_1197 or sgy:Sgly_3035

32. Crotonoyl-[Acyl-Carrier-Protein] Hydratase, EC 4.2.1.58
   (R)-3-Hydroxybutanoyl-[acyl-carrier protein] <-> H2O + But-2-enoyl-[acyl-carrier protein]  (cytosol)
   Genes: gva:HMPREF0424_1197

33. Acyl-Coenzyme A Ligase, EC 6.2.1.3
   Palmitate + ATP + CoA -> Palmitoyl-CoA + PPi + AMP + H+  (cytosol)
   Genes: gvg:HMPREF0421_20952 or gva:HMPREF0424_0812 or gva:HMPREF0424_0949